Organism: Homo sapiens
Category: Metabolic

## Description
A triglyceride (TG, triacylglycerol, TAG, or triacylglyceride) is an ester derived from glycerol and three fatty acids. Triglycerides are the main constituents of body fat in humans and other animals, as well as vegetable fat. They are also present in the blood to enable the bidirectional transference of adipose fat and blood glucose from the liver, and are a major component of human skin oils. (Wikipedia) De novo biosynthesis of triglycerides is also known as the phosphatidic acid pathway, and it is mainly associated with the liver and adipose tissue. All membrane-localized enzymes are coloured dark green in the image. First, dihydroxyacetone phosphate (or glycerone phosphate) from glycolysis is used by the cytosolic enzyme glycerol-3-phosphate dehydrogenase [NAD(+)] to synthesize sn-glycerol 3-phosphate. Second, the mitochondrial outer membrane enzyme glycerol-3-phosphate acyltransferase esterifies an acyl-group to the sn-1 position of sn-glycerol 3-phosphate to form 1-acyl-sn-glycerol 3-phosphate (lysophosphatidic acid or LPA). The next three steps are localized to the endoplasmic reticulum membrane. The enzyme 1-acyl-sn-glycerol-3-phosphate acyltransferase converts LPA into phosphatidic acid (1,2-diacyl-sn-glycerol 3-phosphate) by esterifying an acyl-group to the sn-2 position of the glycerol backbone. Next, magnesium-dependent phosphatidate phosphatase catalyzes the conversion of phosphatidic acid into diacylglycerol. Last, the enzyme diacylglycerol O-acyltransferase synthesizes triacylglycerol from diacylglycerol and a fatty acyl-CoA.

## Proteins
Glycerol-3-phosphate acyltransferase 1, mitochondrial (GPAM, Q9HCL2); Glycerol-3-phosphate dehydrogenase [NAD(+)], cytoplasmic (GPD1, P21695); 1-acyl-sn-glycerol-3-phosphate acyltransferase alpha (AGPAT1, Q99943); Diacylglycerol O-acyltransferase 1 (DGAT1, O75907); Phosphatidate phosphatase LPIN1 (LPIN1, Q14693)

## Metabolites
Coenzyme A; DG(14:1(9Z)/15:0/0:0); Dihydroxyacetone phosphate; Glycerol 3-phosphate; Hydrogen Ion; LPA(14:1(9Z)/0:0); Myristoleoyl-CoA; NAD; NADH; PA(14:1(9Z)/15:0); Pentadecanoyl-CoA; Phosphate; Stearidonoyl-CoA; TG(14:1(9Z)/15:0/18:4(6Z,9Z,12Z,15Z)); Water

## Reactions
1. NADH + Dihydroxyacetone phosphate + Hydrogen Ion => NAD + Glycerol 3-phosphate; enzyme: Glycerol-3-phosphate dehydrogenase [NAD(+)], cytoplasmic (GPD1)
2. Myristoleoyl-CoA + Glycerol 3-phosphate => Coenzyme A + LPA(14:1(9Z)/0:0); enzyme: Glycerol-3-phosphate acyltransferase 1, mitochondrial (GPAM)
3. Pentadecanoyl-CoA + LPA(14:1(9Z)/0:0) => Coenzyme A + PA(14:1(9Z)/15:0); enzyme: 1-acyl-sn-glycerol-3-phosphate acyltransferase alpha (AGPAT1)
4. Water + PA(14:1(9Z)/15:0) => DG(14:1(9Z)/15:0/0:0) + Phosphate; enzyme: Phosphatidate phosphatase LPIN1 (LPIN1)
5. DG(14:1(9Z)/15:0/0:0) + Stearidonoyl-CoA => Coenzyme A + TG(14:1(9Z)/15:0/18:4(6Z,9Z,12Z,15Z)); enzyme: Diacylglycerol O-acyltransferase 1 (DGAT1)

## Linked pathways
Glycolysis via Dihydroxyacetone phosphate

## References
PMID 18238778, PMID 21873652, PMID 16214399, PMID 8944226, PMID 24549054, PMID 7772607, PMID 14702039, PMID 17974005

Pathway: De Novo Triacylglycerol Biosynthesis TG(14:1(9Z)/15:0/18:4(6Z,9Z,12Z,15Z)) (SMP0020674, PW021549)